P1_C6 (Mvgnu/glyclact): Transport, Outer Membrane Porin
Organism: an organism or community that the file does not name
121 reactions and 3 genes.
The model file names no subsystems; reactions are grouped by the subsystem or pathway that their identifiers have in BiGG, VMH, KEGG or MetaCyc, so a group may be only a fragment of its pathway.

reaction | equation | compartment | EC | gene rule | PMID
4-hydroxy-benzyl alcohol transport via diffusion (extracellular to periplasm) | 4-Hydroxy-benzyl alcohol [extracellular space] ⇌ 4-Hydroxy-benzyl alcohol [periplasm] | several | - | BHEGOBKO_04523 | -
Acetate transport via diffusion (extracellular to periplasm) | Acetate [extracellular space] ⇌ Acetate [periplasm] | several | - | BHEGOBKO_04523 | -
Butanesulfonate transport via diffusion (extracellular to periplasm) | Butanesulfonate [extracellular space] ⇌ Butanesulfonate [periplasm] | several | - | BHEGOBKO_04523 | -
Butyrate transport via diffusion (extracellular to periplasm) | Butyrate (n-C4:0) [extracellular space] ⇌ Butyrate (n-C4:0) [periplasm] | several | - | BHEGOBKO_04523 | -
Calcium (Ca+2) transport via diffusion (extracellular to periplasm) | Calcium [extracellular space] ⇌ Calcium [periplasm] | several | 3.6.3.8 | BHEGOBKO_04523 | -
Cadmium (Cd+2) transport via diffusion (extracellular to periplasm) | Cadmium [extracellular space] ⇌ Cadmium [periplasm] | several | - | BHEGOBKO_04523 | -
Chloride (Cl-1) transport via diffusion (extracellular to periplasm) | Chloride [extracellular space] ⇌ Chloride [periplasm] | several | - | BHEGOBKO_04523 | -
CO2 transport via diffusion (extracellular to periplasm) | CO2 [extracellular space] ⇌ CO2 [periplasm] | several | - | BHEGOBKO_04523 (can also be spontaneous) | -
Cobalt (Co+2) transport via diffusion (extracellular to periplasm) | Co2+ [extracellular space] ⇌ Co2+ [periplasm] | several | - | BHEGOBKO_04523 | -
Copper (Cu+2) transport via diffusion (extracellular to periplasm) | Copper [extracellular space] ⇌ Copper [periplasm] | several | - | BHEGOBKO_04523 | -
Copper (Cu+1) transport via diffusion (extracellular to periplasm) | Cu+ [extracellular space] ⇌ Cu+ [periplasm] | several | - | BHEGOBKO_04523 | -
Ethanesulfonate transport via diffusion (extracellular to periplasm) | Ethanesulfonate [extracellular space] ⇌ Ethanesulfonate [periplasm] | several | - | BHEGOBKO_04523 | -
Ethanol transport via diffusion (extracellular to periplasm) | Ethanol [extracellular space] ⇌ Ethanol [periplasm] | several | - | BHEGOBKO_04523 | -
Iron (II) transport via diffusion (extracellular to periplasm) | Fe2+ [extracellular space] ⇌ Fe2+ [periplasm] | several | - | BHEGOBKO_00656 or BHEGOBKO_04523 | -
Iron (III) transport via diffusion (extracellular to periplasm) | Iron (Fe3+) [extracellular space] ⇌ Iron (Fe3+) [periplasm] | several | - | BHEGOBKO_04523 | -
Formate transport via diffusion (extracellular to periplasm) | Formate [extracellular space] ⇌ Formate [periplasm] | several | - | BHEGOBKO_04523 | -
D-galacturonate transport via diffusion (extracellular to periplasm) | D-Galacturonate [extracellular space] ⇌ D-Galacturonate [periplasm] | several | - | BHEGOBKO_04523 | -
D-glucuronat transport via diffusion (extracellular to periplasm) | D-Glucuronate [extracellular space] ⇌ D-Glucuronate [periplasm] | several | - | BHEGOBKO_04523 | -
Glycerol transport via diffusion (extracellular to periplasm) | Glycerol [extracellular space] ⇌ Glycerol [periplasm] | several | - | BHEGOBKO_04523 | -
H2O transport via diffusion (extracellular to periplasm) | H2O [extracellular space] ⇌ H2O [periplasm] | several | - | BHEGOBKO_04523 (can also be spontaneous) | -
Hydrogen transport via diffusion (extracellular to periplasm) | Hydrogen [extracellular space] ⇌ Hydrogen [periplasm] | several | - | BHEGOBKO_04523 | -
Hypoxanthine transport via diffusion (extracellular to periplasm) | Hypoxanthine [extracellular space] ⇌ Hypoxanthine [periplasm] | several | - | BHEGOBKO_04523 | -
Proton transport via diffusion (extracellular to periplasm) | H+ [extracellular space] ⇌ H+ [periplasm] | several | - | BHEGOBKO_04523 | -
L-isoleucine transport via diffusion (extracellular to periplasm) | L-Isoleucine [extracellular space] ⇌ L-Isoleucine [periplasm] | several | - | BHEGOBKO_04523 | -
Isethionate transport via diffusion (extracellular to periplasm) | Isethionic acid [extracellular space] ⇌ Isethionic acid [periplasm] | several | - | BHEGOBKO_04523 | -
Potassium transport via diffusion (extracellular to periplasm) | Potassium [extracellular space] ⇌ Potassium [periplasm] | several | - | BHEGOBKO_04523 | -
L-leucine transport via diffusion (extracellular to periplasm) | L-Leucine [extracellular space] ⇌ L-Leucine [periplasm] | several | - | BHEGOBKO_04523 | -
L-lysine transport via diffusion (extracellular to periplasm) | L-Lysine [extracellular space] ⇌ L-Lysine [periplasm] | several | - | BHEGOBKO_04523 | -
Methanol transport via diffusion (extracellular to periplasm) | Methanol [extracellular space] ⇌ Methanol [periplasm] | several | - | BHEGOBKO_04523 (can also be spontaneous) | -
Magnesium (Mg+2) transport via diffusion (extracellular to periplasm) | Magnesium [extracellular space] ⇌ Magnesium [periplasm] | several | - | BHEGOBKO_04523 | -
Manganese (Mn+2) transport via diffusion (extracellular to periplasm) | Manganese [extracellular space] ⇌ Manganese [periplasm] | several | - | BHEGOBKO_04523 | -
Molybdate transport via diffusion (extracellular to periplasm) | Molybdate [extracellular space] ⇌ Molybdate [periplasm] | several | - | BHEGOBKO_04523 | -
Methanesulfonate transport via diffusion (extracellular to periplasm) | Methanesulfonate [extracellular space] ⇌ Methanesulfonate [periplasm] | several | - | BHEGOBKO_04523 | -
Sodium transport via diffusion (extracellular to periplasm) | Sodium [extracellular space] ⇌ Sodium [periplasm] | several | - | BHEGOBKO_04523 | -
Ammonia transport via diffusion (extracellular to periplasm) | Ammonium [extracellular space] ⇌ Ammonium [periplasm] | several | - | BHEGOBKO_04523 (can also be spontaneous) | -
Nickel transport via diffusion (extracellular to periplasm) | Nickel [extracellular space] ⇌ Nickel [periplasm] | several | - | BHEGOBKO_04523 | -
Nitrite transport via diffusion (extracellular to periplasm) | Nitrite [extracellular space] ⇌ Nitrite [periplasm] | several | - | BHEGOBKO_04523 | -
Nitrate transport via diffusion (extracellular to periplasm) | Nitrate [extracellular space] ⇌ Nitrate [periplasm] | several | - | BHEGOBKO_04523 | -
Oxygen transport via diffusion (extracellular to periplasm) | O2 [extracellular space] ⇌ O2 [periplasm] | several | - | none (spontaneous) | -
Phosphate transport via diffusion (extracellular to periplasm) | Phosphate [extracellular space] ⇌ Phosphate [periplasm] | several | - | BHEGOBKO_04523 | -
Propionate transport via diffusion | Propionate (n-C3:0) [extracellular space] ⇌ Propionate (n-C3:0) [periplasm] | several | - | BHEGOBKO_04523 | -
Pyruvate transport via diffusion (extracellular to periplasm) | Pyruvate [extracellular space] ⇌ Pyruvate [periplasm] | several | - | BHEGOBKO_04523 | -
Sulfite transport via diffusion (extracellular to periplasm) | Sulfite [extracellular space] ⇌ Sulfite [periplasm] | several | - | BHEGOBKO_04523 | -
Sulfate transport via diffusion (extracellular to periplasm) | Sulfate [extracellular space] ⇌ Sulfate [periplasm] | several | - | BHEGOBKO_04523 or BHEGOBKO_04563 | -
Sulfoaceate transport via diffusion (extracellular to periplasm) | Sulfoacetate [extracellular space] ⇌ Sulfoacetate [periplasm] | several | - | BHEGOBKO_04523 | -
Taurine transport via diffusion (extracellular to periplasm) | Taurine [extracellular space] ⇌ Taurine [periplasm] | several | - | BHEGOBKO_04523 | -
Thiosulfate transport via diffusion (extracellular to periplasm) | Thiosulfate [extracellular space] ⇌ Thiosulfate [periplasm] | several | - | BHEGOBKO_04523 | -
L-valine transport via diffusion (extracellular to periplasm) | L-Valine [extracellular space] ⇌ L-Valine [periplasm] | several | - | BHEGOBKO_04523 | -
Zinc (Zn+2) transport via diffusion (extracellular to periplasm) | Zinc [extracellular space] ⇌ Zinc [periplasm] | several | - | BHEGOBKO_04523 | -
Boundary reactions, extracellular space, both ways: Meso-2,6-Diaminoheptanedioate; D-Glycerate 2-phosphate; L-alanine-D-glutamate-meso-2,6-diaminoheptanedioate; 3-Phospho-D-glycerate; 4 Hydroxyphenylacetic acid C8H8O3; 4-Aminobutanoate; Acetoacetate; N-Acetyl-D-glucosamine; Cis-Aconitate; O-Acetyl-L-serine; Adenine; 2-Aminoethylphosphonate; 2-Oxoglutarate; D-Alanyl-D-alanine; D-Allose; AMP; N-Acetyl-D-glucosamine(anhydrous)N-Acetylmuramic acid; Arsenite; Beta-Alanine; Choline; CMP; Hydrogen cyanide; DAMP; Decanoate (n-C10:0); DCMP; DGMP; DIMP C10H12N4O7P; D-Serine; DTMP; DUMP; D-Lactate; Formaldehyde; Sn-Glycero-3-phosphocholine; Sn-Glycero-3-phosphoethanolamine; Sn-Glycero-3-phospho-1-inositol; Glycerophosphoserine; D-Galactarate; D-Gluconate; D-Glucarate; L-Glutamine; Glycine betaine; Glycolate; Glycine; GMP; Guanosine; Hexanoate (n-C6:0); Isocitrate; IMP; L-alanine-L-glutamate; L-Lactate; D-Methionine; Octanoate (n-C8:0); Ornithine; Phenylacetaldehyde; Phenethylamine; Phosphoenolpyruvate; (R)-Pantothenate; Propanal; L-Prolinylglycine; L-Proline; Putrescine; D-Ribose; Salmochelin-SX; Selenate; Selenite; Sucrose; Thiocyanate; L-Threonine; Tetracycline; UMP; Urea; Xanthosine 5'-phosphate.